One subsystem of Path2Models BMID000000142530, a genome-scale metabolic model of Lactobacillus rhamnosus (strain ATCC 53103 / GG): 13 reactions and 24 genes.
The model assigns no subsystems; reactions are grouped by the KEGG pathway of their KEGG reaction, so a group may be only a fragment of its pathway. Arrows are two-way because the pipeline did not curate directions.

1. 1-(5-phospho-D-ribosyl)-ATP:diphosphate phospho-alpha-D-ribosyl-transferase, EC 2.4.2.17
   ATP + 5-phosphoribosyl diphosphate <-> diphosphate(3-) + 1-(5-phospho-D-ribosyl)-ATP  (intracellular)
   Genes: LRHM_1387 or LRHM_1388 or MetaCyc_GCGS_1430_MONOMER or MetaCyc_GCGS_1431_MONOMER

2. Phosphoribosyl-ATP pyrophosphohydrolase, EC 3.6.1.31
   H(+) + diphosphate(3-) + 1-(5-phosphoribosyl)-5'-AMP <-> 1-(5-phospho-D-ribosyl)-ATP + H2O  (intracellular)
   Genes: LRHM_1380 or MetaCyc_GCGS_1423_MONOMER

3. D-erythro-1-(Imidazol-4-yl)glycerol 3-phosphate hydro-lyase, EC 4.2.1.19
   3-(imidazol-4-yl)-2-oxopropyl phosphate(2-) + H2O <-> D-erythro-1-(imidazol-4-yl)glycerol 3-phosphate(2-)  (intracellular)
   Genes: LRHM_1385 or MetaCyc_GCGS_1428_MONOMER

4. R04558, EC 2.4.2.-, 4.1.3.-
   H(+) + D-erythro-1-(imidazol-4-yl)glycerol 3-phosphate(2-) + 5-amino-1-(5-phospho-D-ribosyl)imidazole-4-carboxamide(2-) + L-glutamate <-> 5-[(5-phospho-1-deoxy-D-ribulos-1-ylimino)methylamino]-1-(5-phospho-D-ribosyl)imidazole-4-carboxamide + L-glutamine zwitterion  (intracellular)
   Genes: LRHM_1382 or LRHM_1384 or MetaCyc_GCGS_1425_MONOMER or MetaCyc_GCGS_1427_MONOMER

5. N-(5'-Phospho-D-ribosylformimino)-5-amino-1- (5''-phospho-D-ribosyl)-4-imidazolecarboxamide ketol-isomerase, EC 5.3.1.16
   1-(5-phospho-D-ribosyl)-5-[(5-phospho-D-ribosylamino)methylideneamino]imidazole-4-carboxamide(4-) <-> 5-[(5-phospho-1-deoxy-D-ribulos-1-ylimino)methylamino]-1-(5-phospho-D-ribosyl)imidazole-4-carboxamide  (intracellular)
   Genes: LRHM_1383

6. 1-(5-phospho-D-ribosyl)-AMP 1,6-hydrolase, EC 3.5.4.19
   1-(5-phospho-D-ribosyl)-5-[(5-phospho-D-ribosylamino)methylideneamino]imidazole-4-carboxamide(4-) <-> 1-(5-phosphoribosyl)-5'-AMP + H2O  (intracellular)
   Genes: LRHM_1381 or MetaCyc_GCGS_1424_MONOMER

7. N-Formimino-L-glutamate formiminohydrolase, EC 3.5.3.8
   H2O + N-formimidoyl-L-glutamate(1-) <-> formamide + L-glutamate  (intracellular)
   Genes: LRHM_1531

8. 5-Amino-2-oxopentanoate:2-oxoglutarate aminotransferase, EC 2.6.1.9
   3-(imidazol-4-yl)-2-oxopropyl phosphate(2-) + L-glutamate <-> L-histidinol phosphate(1-) + 2-oxoglutarate  (intracellular)
   Genes: LRHM_1379 or LRHM_1389 or MetaCyc_GCGS_1422_MONOMER or MetaCyc_GCGS_1432_MONOMER

9. L-Histidinol-phosphate phosphohydrolase, EC 3.1.3.15
   L-histidinol(1+) + phosphate <-> L-histidinol phosphate(1-) + H2O  (intracellular)
   Genes: LRHM_1169

10. 5-Formiminotetrahydrofolate:L-glutamate N-formiminotransferase, EC 2.1.2.5, 4.3.1.4
   L-glutamate + 5-formimidoyltetrahydrofolate(2-) <-> N-formimidoyl-L-glutamate(1-) + (6S)-5,6,7,8-tetrahydrofolate  (intracellular)
   Genes: LRHM_1531

11. N-Formyl-L-glutamate amidohydrolase, EC 3.5.1.68
   formate + L-glutamate <-> N-formyl-L-glutamate(2-) + H2O  (intracellular)
   Genes: MetaCyc_GCGS_1575_MONOMER

12. L-histidinal:NAD+ oxidoreductase, EC 1.1.1.23
   H2O + L-histidinal + NAD(+) <-> 2 H(+) + NADH(2-) + L-histidine zwitterion  (intracellular)
   Genes: LRHM_1386 or MetaCyc_GCGS_1429_MONOMER

13. L-Histidinol:NAD+ oxidoreductase, EC 1.1.1.23
   H(+) + NADH(2-) + L-histidinal <-> L-histidinol(1+) + NAD(+)  (intracellular)
   Genes: LRHM_1386 or MetaCyc_GCGS_1429_MONOMER

Genes: LRHM_1531, LRHM_1387, LRHM_1388, MetaCyc_GCGS_1430_MONOMER, MetaCyc_GCGS_1431_MONOMER, LRHM_1386, MetaCyc_GCGS_1429_MONOMER, LRHM_1169, LRHM_1379, LRHM_1389, MetaCyc_GCGS_1422_MONOMER, MetaCyc_GCGS_1432_MONOMER, LRHM_1385, MetaCyc_GCGS_1428_MONOMER, LRHM_1383, LRHM_1381, MetaCyc_GCGS_1424_MONOMER, LRHM_1380, MetaCyc_GCGS_1423_MONOMER, LRHM_1382, LRHM_1384, MetaCyc_GCGS_1425_MONOMER, MetaCyc_GCGS_1427_MONOMER, MetaCyc_GCGS_1575_MONOMER

Subsystem: Histidine metabolism